Nitrogen Metabolism in Escherichia coli str. K-12 substr. MG1655
Subsystem of asn_ana (SBRG/MetPath), a genome-scale metabolic model of Escherichia coli str. K-12 substr. MG1655. It holds 13 reactions and 16 genes.

- Dopamine + H2O + O2 => 3,4-Dihydroxyphenylacetaldehyde + Hydrogen peroxide + Ammonium in the periplasm. 4-(2-Aminoethyl)-1,2-benzenediol:oxygen oxidoreductase(deaminating)(flavin-containing) (EC 1.4.3.21, 1.4.3.4, 1.4.9.2), encoded by tynA [b1386].
- Allantoin + H2O => Allantoate + H+ in the cytosol. Allantoinase (EC 3.5.2.5), encoded by allB [b0512].
- Cyanate + 3 H+ + Bicarbonate => 2 CO2 + Ammonium in the cytosol. Cyanate aminohydrolase (EC 4.2.1.104), encoded by cynS [b0340].
- H+ + Nicotinamide adenine dinucleotide - reduced + 2 Nitric oxide => H2O + Nitrous oxide + Nicotinamide adenine dinucleotide in the cytosol. NADH:flavorubredoxin oxidoreductase (EC 1.7.1.14), encoded by norV [b2710] and norW [b2711].
- Ubiquinol-8 [cytosol] + Nitrate [periplasm] => Ubiquinone-8 [cytosol] + H2O [periplasm] + Nitrite [periplasm]. Nitrate reductase (Ubiquinol-8), encoded by (napB [b2203] and napA [b2206]) and napC [b2202] and napG [b2205] and napH [b2204].
- 3 Ubiquinol-8 [cytosol] + 2 H+ [periplasm] + Nitrite [periplasm] => 3 Ubiquinone-8 [cytosol] + 2 H2O [periplasm] + Ammonium [periplasm]. Nitrite Reductase (Ubiquinole-8, periplasm), encoded by nrfA [b4070] and nrfB [b4071] and nrfC [b4072] and nrfD [b4073].
- 3 Menaquinol 8 [cytosol] + 2 H+ [periplasm] + Nitrite [periplasm] => 3 Menaquinone 8 [cytosol] + 2 H2O [periplasm] + Ammonium [periplasm]. Nitrite Reductase (Menaquinole-8, periplasm), encoded by nrfA [b4070] and nrfB [b4071] and nrfC [b4072] and nrfD [b4073].
- Menaquinol 8 [cytosol] + Nitrate [periplasm] => Menaquinone 8 [cytosol] + H2O [periplasm] + Nitrite [periplasm]. Nitrate reductase (Menaquinol-8) (periplasm) (EC 1.7.99.4), encoded by (napB [b2203] and napA [b2206]) and napC [b2202].
- Nicotinamide adenine dinucleotide - reduced + 2 Nitric oxide + 2 O2 => H+ + Nicotinamide adenine dinucleotide + 2 Nitrate in the cytosol. Nitric oxide dioxygenase (EC 1.14.12.17), encoded by hmp [b2552].
- Nicotinamide adenine dinucleotide phosphate - reduced + 2 Nitric oxide + 2 O2 => H+ + Nicotinamide adenine dinucleotide phosphate + 2 Nitrate in the cytosol. Nitric oxide dioxygenase (EC 1.14.12.17), encoded by hmp [b2552].
- H2O + O2 + Phenethylamine => Hydrogen peroxide + Ammonium + Phenylacetaldehyde in the periplasm. Phenethylamine oxidase (EC 1.4.3.21, 1.4.3.22, 1.4.3.4), encoded by tynA [b1386].
- H2O + O2 + Tyramine => 4-Hydroxyphenylacetaldehyde + Hydrogen peroxide + Ammonium in the periplasm. Tyramine:oxygen oxidoreductase(deaminating)(flavin-containing) (periplasm) (EC 1.4.3.21, 1.4.3.22, 1.4.3.4), encoded by tynA [b1386].
- 2 H+ + H2O + (-)-Ureidoglycolate => CO2 + Glyoxylate + 2 Ammonium in the cytosol. Ureidoglycolate hydrolase (EC 3.5.1.116, 3.5.3.19), encoded by allA [b0505].